One subsystem of iGbb08 (igorshribeiro/dissertacao-ufma), a genome-scale metabolic model of an organism or community that the file does not name: 3 reactions and 2 genes.
The model file names no subsystems; reactions are grouped by the subsystem or pathway that their identifiers have in BiGG, VMH, KEGG or MetaCyc, so a group may be only a fragment of its pathway.

reaction | equation | compartment | EC | gene rule | PMID
Ferredoxin NADH linked hydrogenase | 3 H+ + NADH + Ferredoxin (reduced form 4:2) -> 2 H2 + NAD+ + Ferredoxin (oxidized form 4:2) | cytosol | - | MBL1211244_1 | -
Rubredoxin oxidoreductase | NADH + 2 Rubredoxin oxidized -> H+ + NAD+ + 2 Rubredoxin reduced | cytosol | - | MBL1211102_1 | -
Rubredoxin oxygen reductase | 4 H+ + O2 + 4 Rubredoxin reduced -> 2 H2O + 4 Rubredoxin oxidized | cytosol | - | MBL1211102_1 | -

Genes: MBL1211244_1, MBL1211102_1

Subsystem: Energy Metabolism